Skeletal Muscle ['T1(81414)'] (ACabbia/tissueModels-distance): ROS Detoxification
Organism: an organism or community that the file does not name
7 reactions and 4 genes.
The model file names no subsystems; reactions are grouped by the subsystem or pathway that their identifiers have in BiGG, VMH, KEGG or MetaCyc, so a group may be only a fragment of its pathway.

reaction | equation | compartment | EC | gene rule | PMID
CATm: catalase | 2 hydrogen peroxide → 2 water + dioxygen | mitochondrion | 1.11.1.21, 1.11.1.6 | HGNC:1516 | -
SPODM: superoxide dismutase | 2 proton + 2 superoxide → hydrogen peroxide + dioxygen | cytoplasm | 1.15.1.1 | HGNC:11179 | -
SPODMe: superoxide dismutase, extracellular | 2 proton + 2 superoxide → hydrogen peroxide + dioxygen | extracellular space | 1.15.1.1 | HGNC:11181 | -
SPODMm: superoxide dismutase | 2 proton + 2 superoxide → hydrogen peroxide + dioxygen | mitochondrion | 1.15.1.1 | HGNC:11180 | -
SPODMn: superoxide dismutase, nuclear | 2 proton + 2 superoxide → hydrogen peroxide + dioxygen | nucleus | 1.15.1.1 | HGNC:11179 | -
SPODMx: superoxide dismutase, peroxisome | 2 proton + 2 superoxide → hydrogen peroxide + dioxygen | peroxisome | 1.15.1.1 | HGNC:11179 | -
r0010: hydrogen-peroxide:hydrogen-peroxide oxidoreductase EC:1.11.1.6 | 2 hydrogen peroxide → 2 water + dioxygen | cytoplasm | - | HGNC:1516 | -

Genes: HGNC:1516, HGNC:11179, HGNC:11181, HGNC:11180